Nitrogen cycle - Streptomyces poriferorum
KEGG pathway spof01310
Organism: Streptomyces poriferorum (Prokaryotes > Bacteria > Actinomycetota > Streptomyces)
Projected from a reference pathway through KEGG orthologs, so not all of it need apply to this organism.
Class: Pathway map

This map is essentially the same as map00910 Nitrogen metabolism, but an emphasis here is how chemical compounds are transformed as a biogeochemical cycle and how different microorganisms are involved in specific transformation processes represented by KEGG module M numbers. They include: nitrogen fixation of converting atmospheric nitrogen to ammonia by diazotrophs, such as Rhizobium and Klebsiella, nitrification or oxidation of ammonia to nitrite and nitrate by denitrifying bacteria, such as Nitrosospira, denitrification or reduction of nitrate ultimately to molecular nitrogen by denitrifying bacteria, such as Pseudomonas, dissimilatory nitrate reduction from nitrate to ammonia by many bacteria including Enterobacteria, and annamox or anaerobic ammonium oxidation for conversion of nitrite and ammonium ion directly to molecular nitrogen by certain Planctomycetota. In the nitrogen cycle, eukaryotes are involved only in the energy-consuming assimilatory nitrate reduction. More details of organism groups responsible for each transformation step can be viewed from Taxonomy mapping.

Assimilatory nitrate reduction, nitrate => ammonia (module M00531, partly present):
1) Nitrate => Nitrite. Nitrite + Acceptor + H2O <=> Nitrate + Reduced acceptor (R00798, EC 1.7.99.-). Catalysed by assimilatory nitrate reductase electron transfer subunit: P8A21_12085; assimilatory nitrate reductase catalytic subunit: P8A21_12045, P8A21_16020.
2) Nitrite => Ammonia. Ammonia + 3 NAD+ + 2 H2O <=> Nitrite + 3 NADH + 3 H+ (R00787, EC 1.7.1.15). Catalysed by nitrite reductase (NADH) large subunit: nirB (P8A21_12090); nitrite reductase (NADH) small subunit: nirD (P8A21_12095).
